Nitrogen metabolism in an organism or community that the file does not name
Subsystem of lane121s003979_bin.1.s (franciscozorrilla/soil_auxo), a genome-scale metabolic model of an organism or community that the file does not name. It holds 12 reactions and 5 genes.
The model file names no subsystems; reactions are grouped by the subsystem or pathway that their identifiers have in BiGG, VMH, KEGG or MetaCyc, so a group may be only a fragment of its pathway.

reaction | equation | compartment | EC | gene rule | PMID
AGMDA: Agmatine deaminase | Agmatine + H2O => N-Carbamoylputrescine + Ammonium | cytosol | 3.5.3.12 | NODE_1_length_1346747_cov_118_252067_64 | -
CBPAH: N-carbamoylputrescine amidohydrolase | N-Carbamoylputrescine + 2 H2O + H+ => Bicarbonate + Ammonium + Putrescine | cytosol | - | - | -
UREASE: Urea carboxylase | ATP + Bicarbonate + Urea <=> ADP + Allophanate + H+ + Phosphate | cytosol | 6.3.4.6 | NODE_7_length_205084_cov_103_760355_61 | -
ALPHNH: Allophanate hydrolase | Allophanate + H2O + 3 H+ => 2 CO2 + 2 Ammonium | cytosol | 3.5.1.54 | NODE_7_length_205084_cov_103_760355_61 | -
ALLTN: Allantoinase | Allantoin + H2O => Allantoate + H+ | cytosol | 3.5.2.5 | - | -
NHFRBO: NADH:flavorubredoxin oxidoreductase | H+ + NADH + 2 Nitric oxide => H2O + Nitrous oxide + NAD+ | cytosol | 1.7.1.14 | NODE_5_length_282610_cov_126_462452_199 | -
N2OR: Nitrous oxide reductase (nadh) | H+ + Nitrous oxide + NADH => H2O + Nitrogen + NAD+ | cytosol | 1.7.99.6 | NODE_1_length_1346747_cov_118_252067_12 | -
NO3R1bpp: Nitrate reductase (Ubiquinol-8) | Nitrate [periplasm] + Ubiquinol-8 [cytosol] => H2O [periplasm] + Nitrite [periplasm] + Ubiquinone-8 [cytosol] | several | - | - | -
NTRIR3pp: Nitrite Reductase (Ubiquinole-8, periplasm) | 2 H+ [periplasm] + Nitrite [periplasm] + 3 Ubiquinol-8 [cytosol] => 2 H2O [periplasm] + Ammonium [periplasm] + 3 Ubiquinone-8 [cytosol] | several | - | - | -
NODOx: Nitric oxide dioxygenase | NADH + 2 Nitric oxide + 2 O2 => H+ + NAD+ + 2 Nitrate | cytosol | 1.14.12.17 | NODE_2_length_434209_cov_115_571879_9 | -
NODOy: Nitric oxide dioxygenase | NADPH + 2 Nitric oxide + 2 O2 => H+ + NADP+ + 2 Nitrate | cytosol | 1.14.12.17 | NODE_2_length_434209_cov_115_571879_9 | -
UGLYCH: Ureidoglycolate hydrolase | H2O + 2 H+ + (-)-Ureidoglycolate => CO2 + Glyoxylate + 2 Ammonium | cytosol | 3.5.1.116, 3.5.3.19 | - | -

Genes: NODE_1_length_1346747_cov_118_252067_64, NODE_7_length_205084_cov_103_760355_61, NODE_1_length_1346747_cov_118_252067_12, NODE_5_length_282610_cov_126_462452_199, NODE_2_length_434209_cov_115_571879_9